2-Oxocarboxylic acid metabolism - Arthrobacter sp. PAMC 25486
KEGG pathway arm01210
Organism: Arthrobacter sp. PAMC 25486 (Prokaryotes > Bacteria > Actinomycetota > Arthrobacter)
The steps and any description are KEGG's general ones. This genome's genes are matched to them by orthology.
Class: Pathway map

2-Oxocarboxylic acids, also called 2-oxo acids and alpha-keto acids, are the most elementary set of metabolites that includes pyruvate (2-oxopropanoate), 2-oxobutanoate, oxaloacetate (2-oxosuccinate) and 2-oxoglutarate. This diagram illustrates the architecture of chain extension and modification reaction modules for 2-oxocarboxylic acids. The chain extension module RM001 is a tricarboxylic pathway where acetyl-CoA derived carbon is used to extend the chain length by one. The chain modification modules RM002 (including RM032) and RM033, together with a reductive amination step (RC00006 or RC00036), generate basic and branched-chain amino acids, respectively. The modification module RM030 is used in the biosynthesis of glucosinolates, a class of plant secondary metabolites, for conversion to oxime followed by addition of thio-glucose moiety. Furthermore, the chain extension from 2-oxoadipate to 2-oxosuberate is followed by coenzyme B biosynthesis in methonogenic archaea.

Valine/isoleucine biosynthesis, pyruvate => valine / 2-oxobutanoate => isoleucine (module M00019, complete in this genome)
Step 1: Pyruvate => (S)-2-Acetolactate. (S)-2-Acetolactate + CO2 <=> 2 Pyruvate (R00226, EC 2.2.1.6). Catalysed by acetolactate synthase I/II/III large subunit: ART_1370, ART_2657, ART_3581, ART_3769; acetolactate synthase I/III small subunit: ART_1369.
Step 2: (S)-2-Acetolactate <=> 3-Hydroxy-3-methyl-2-oxobutanoic acid (R05071, EC 1.1.1.86). Catalysed by ketol-acid reductoisomerase: ART_1368.
Step 3: 3-Hydroxy-3-methyl-2-oxobutanoic acid => (R)-2,3-Dihydroxy-3-methylbutanoate. (R)-2,3-Dihydroxy-3-methylbutanoate + NADP+ <=> 3-Hydroxy-3-methyl-2-oxobutanoic acid + NADPH + H+ (R04440, EC 1.1.1.86). Catalysed by ketol-acid reductoisomerase: ART_1368.
  Alternative to steps 2-3: (S)-2-Acetolactate => (R)-2,3-Dihydroxy-3-methylbutanoate. (R)-2,3-Dihydroxy-3-methylbutanoate + NADP+ <=> (S)-2-Acetolactate + NADPH + H+ (R04439, EC 1.1.1.86). Catalysed by ketol-acid reductoisomerase: ART_1368.
Step 4: (R)-2,3-Dihydroxy-3-methylbutanoate => 3-Methyl-2-oxobutanoic acid. (R)-2,3-Dihydroxy-3-methylbutanoate <=> 3-Methyl-2-oxobutanoic acid + H2O (R04441, EC 4.2.1.9). Catalysed by dihydroxy-acid dehydratase: ART_1371, ART_2397.
Step 5: 3-Methyl-2-oxobutanoic acid <=> L-Valine. L-Valine + 2-Oxoglutarate <=> 3-Methyl-2-oxobutanoic acid + L-Glutamate (R01214, EC 2.6.1.42). Catalysed by branched-chain amino acid aminotransferase: ART_1330.
Step 6: New starting compound: 2-Oxobutanoate => (S)-2-Aceto-2-hydroxybutanoate. Pyruvate + 2-Oxobutanoate <=> (S)-2-Aceto-2-hydroxybutanoate + CO2 (R08648, EC 2.2.1.6). Catalysed by acetolactate synthase I/II/III large subunit: ART_1370, ART_2657, ART_3581, ART_3769; acetolactate synthase I/III small subunit: ART_1369.
Step 7: (S)-2-Aceto-2-hydroxybutanoate <=> (R)-3-Hydroxy-3-methyl-2-oxopentanoate (R05069, EC 1.1.1.86). Catalysed by ketol-acid reductoisomerase: ART_1368.
Step 8: (R)-3-Hydroxy-3-methyl-2-oxopentanoate => (R)-2,3-Dihydroxy-3-methylpentanoate. (R)-2,3-Dihydroxy-3-methylpentanoate + NADP+ <=> (R)-3-Hydroxy-3-methyl-2-oxopentanoate + NADPH + H+ (R05068, EC 1.1.1.86). Catalysed by ketol-acid reductoisomerase: ART_1368.
Step 9: (R)-2,3-Dihydroxy-3-methylpentanoate => (S)-3-Methyl-2-oxopentanoic acid. (R)-2,3-Dihydroxy-3-methylpentanoate <=> (S)-3-Methyl-2-oxopentanoic acid + H2O (R05070, EC 4.2.1.9). Catalysed by dihydroxy-acid dehydratase: ART_1371, ART_2397.
Step 10: (S)-3-Methyl-2-oxopentanoic acid <=> L-Isoleucine. L-Isoleucine + 2-Oxoglutarate <=> (S)-3-Methyl-2-oxopentanoic acid + L-Glutamate (R02199, EC 2.6.1.42). Catalysed by branched-chain amino acid aminotransferase: ART_1330.

Citrate cycle, first carbon oxidation, oxaloacetate => 2-oxoglutarate (module M00010, complete in this genome)
Step 1: Oxaloacetate + Acetyl-CoA => Citrate. Citrate + CoA <=> Acetyl-CoA + H2O + Oxaloacetate (R00351, EC 2.3.3.1, 2.3.3.5). Catalysed by citrate synthase: ART_1897; 2-methylcitrate synthase: ART_0026.
Step 2: Citrate => Isocitrate. Citrate <=> cis-Aconitate + H2O (R01325, EC 4.2.1.3). Catalysed by aconitate hydratase: ART_0251, ART_0647. Then: Isocitrate <=> cis-Aconitate + H2O (R01900, EC 4.2.1.3). Catalysed by aconitate hydratase: ART_0251, ART_0647. Alternatively: Citrate <=> Isocitrate (R01324, EC 4.2.1.3). Catalysed by aconitate hydratase: ART_0251, ART_0647.
Step 3: Isocitrate => 2-Oxoglutarate. Isocitrate + NADP+ <=> Oxalosuccinate + NADPH + H+ (R01899, EC 1.1.1.42). Catalysed by isocitrate dehydrogenase: ART_3866. Then: Oxalosuccinate <=> 2-Oxoglutarate + CO2 (R00268, EC 1.1.1.42). Catalysed by isocitrate dehydrogenase: ART_3866. Alternatively: Isocitrate + NADP+ <=> 2-Oxoglutarate + CO2 + NADPH + H+ (R00267, EC 1.1.1.42). Catalysed by isocitrate dehydrogenase: ART_3866.

Ornithine biosynthesis, glutamate => ornithine (module M00028, complete in this genome)
Step 1: L-Glutamate => N-Acetyl-L-glutamate. Acetyl-CoA + L-Glutamate <=> CoA + N-Acetyl-L-glutamate (R00259, EC 2.3.1.1). Catalysed by amino-acid N-acetyltransferase: ART_2557; glutamate N-acetyltransferase / amino-acid N-acetyltransferase: ART_4346; N-acetylglutamate synthase: ART_0974.
Step 2: N-Acetyl-L-glutamate => N-Acetyl-L-glutamate 5-phosphate. ATP + N-Acetyl-L-glutamate <=> ADP + N-Acetyl-L-glutamate 5-phosphate (R02649, EC 2.7.2.8). Catalysed by acetylglutamate kinase: ART_4347.
Step 3: N-Acetyl-L-glutamate 5-phosphate => N-Acetyl-L-glutamate 5-semialdehyde. N-Acetyl-L-glutamate 5-semialdehyde + Orthophosphate + NADP+ <=> N-Acetyl-L-glutamate 5-phosphate + NADPH + H+ (R03443, EC 1.2.1.38). Catalysed by N-acetyl-gamma-glutamyl-phosphate reductase: ART_4345.
Step 4: N-Acetyl-L-glutamate 5-semialdehyde => N-Acetylornithine. N-Acetylornithine + 2-Oxoglutarate <=> N-Acetyl-L-glutamate 5-semialdehyde + L-Glutamate (R02283, EC 2.6.1.11). Catalysed by acetylornithine/N-succinyldiaminopimelate aminotransferase: ART_4348.
Step 5: N-Acetylornithine => L-Ornithine. N-Acetylornithine + L-Glutamate <=> L-Ornithine + N-Acetyl-L-glutamate (R02282, EC 2.3.1.35). Catalysed by glutamate N-acetyltransferase / amino-acid N-acetyltransferase: ART_4346.

Leucine biosynthesis, 2-oxoisovalerate => 2-oxoisocaproate (module M00432, complete in this genome)
Step 1: 3-Methyl-2-oxobutanoic acid + Acetyl-CoA => alpha-Isopropylmalate. alpha-Isopropylmalate + CoA <=> Acetyl-CoA + 3-Methyl-2-oxobutanoic acid + H2O (R01213, EC 2.3.3.13). Catalysed by 2-isopropylmalate synthase: ART_0892, ART_1929.
Step 2: alpha-Isopropylmalate => (2R,3S)-3-Isopropylmalate. alpha-Isopropylmalate <=> 2-Isopropylmaleate + H2O (R03968, EC 4.2.1.33). Catalysed by 3-isopropylmalate/(R)-2-methylmalate dehydratase large subunit: ART_1302; 3-isopropylmalate/(R)-2-methylmalate dehydratase small subunit: ART_1301. Then: (2R,3S)-3-Isopropylmalate <=> 2-Isopropylmaleate + H2O (R04001, EC 4.2.1.33). Catalysed by 3-isopropylmalate/(R)-2-methylmalate dehydratase large subunit: ART_1302; 3-isopropylmalate/(R)-2-methylmalate dehydratase small subunit: ART_1301.
Step 3: (2R,3S)-3-Isopropylmalate => 4-Methyl-2-oxopentanoate. (2R,3S)-3-Isopropylmalate + NAD+ <=> (2S)-2-Isopropyl-3-oxosuccinate + NADH + H+ (R04426, EC 1.1.1.85). Catalysed by 3-isopropylmalate dehydrogenase: ART_1333. Then: 4-Methyl-2-oxopentanoate + CO2 <=> (2S)-2-Isopropyl-3-oxosuccinate (R01652). Non-enzymatic.

Isoleucine biosynthesis, pyruvate => 2-oxobutanoate (module M00535, partly present)
Step 1: Pyruvate => (R)-2-Methylmalate. Reaction R07399. No gene is listed for this step.
Step 2: (R)-2-Methylmalate => 2-Methylmaleate. (R)-2-Methylmalate <=> 2-Methylmaleate + H2O (R03896, EC 4.2.1.35). Catalysed by 3-isopropylmalate/(R)-2-methylmalate dehydratase large subunit: ART_1302; 3-isopropylmalate/(R)-2-methylmalate dehydratase small subunit: ART_1301.
Step 3: 2-Methylmaleate => D-erythro-3-Methylmalate. 2-Methylmaleate + H2O <=> D-erythro-3-Methylmalate (R03898, EC 4.2.1.35). Catalysed by 3-isopropylmalate/(R)-2-methylmalate dehydratase large subunit: ART_1302; 3-isopropylmalate/(R)-2-methylmalate dehydratase small subunit: ART_1301.
Step 4: D-erythro-3-Methylmalate => 2-Oxobutanoate. 2-Oxobutanoate + CO2 + NADH + H+ <=> D-erythro-3-Methylmalate + NAD+ (R00994, EC 1.1.1.85). Catalysed by 3-isopropylmalate dehydrogenase: ART_1333.

Further reactions
  L-Aspartate => 4-Phospho-L-aspartate. ATP + L-Aspartate <=> ADP + 4-Phospho-L-aspartate (R00480, EC 2.7.2.4). Catalysed by aspartate kinase: ART_2400.
  4-Phospho-L-aspartate => L-Aspartate 4-semialdehyde. L-Aspartate 4-semialdehyde + Orthophosphate + NADP+ <=> 4-Phospho-L-aspartate + NADPH + H+ (R02291, EC 1.2.1.11). Catalysed by aspartate-semialdehyde dehydrogenase: ART_2173.
  2-Oxoglutarate <=> L-Glutamate. L-Alanine + 2-Oxoglutarate <=> Pyruvate + L-Glutamate (R00258, EC 2.6.1.2). Catalysed by alanine-synthesizing transaminase: ART_0781, ART_1946.
  Links 2-Oxoglutarate + L-Phenylalanine and L-Glutamate + Phenylpyruvate. L-Phenylalanine + 2-Oxoglutarate <=> Phenylpyruvate + L-Glutamate (R00694, EC 2.6.1.1). Catalysed by aspartate aminotransferase: ART_2148.
  Links 2-Oxoglutarate + L-Tyrosine and L-Glutamate + 3-(4-Hydroxyphenyl)pyruvate. L-Tyrosine + 2-Oxoglutarate <=> 3-(4-Hydroxyphenyl)pyruvate + L-Glutamate (R00734, EC 2.6.1.1). Catalysed by aspartate aminotransferase: ART_2148.
  2-Oxoglutarate => Succinyl-CoA. 2-Oxoglutarate + CoA + NAD+ <=> Succinyl-CoA + CO2 + NADH + H+ (R08549, EC 1.2.1.105). Catalysed by dihydrolipoyl dehydrogenase: ART_0215; multifunctional 2-oxoglutarate metabolism enzyme: ART_1540.
  2-Oxoadipate => Glutaryl-CoA. 2-Oxoadipate + CoA + NAD+ <=> Glutaryl-CoA + CO2 + NADH + H+ (R01933, EC 1.2.1.-). Catalysed by dihydrolipoyl dehydrogenase: ART_0215.
  2-Oxoadipate <=> L-2-Aminoadipate. L-2-Aminoadipate + 2-Oxoglutarate <=> 2-Oxoadipate + L-Glutamate (R01939, EC 2.6.1.39). Catalysed by 2-aminoadipate transaminase: ART_2864.
  Pyruvate => Acetyl-CoA. Pyruvate + CoA + NAD+ <=> Acetyl-CoA + CO2 + NADH + H+ (R00209, EC 1.2.1.104). Catalysed by pyruvate dehydrogenase E1 component subunit alpha: ART_0340; pyruvate dehydrogenase E1 component subunit beta: ART_0339; pyruvate dehydrogenase E1 component: ART_1148; dihydrolipoyl dehydrogenase: ART_0215; pyruvate dehydrogenase E2 component (dihydrolipoyllysine-residue acetyltransferase): ART_0214, ART_0338.
  3-Methyl-2-oxobutanoic acid => 2-Methylpropanoyl-CoA. 3-Methyl-2-oxobutanoic acid + CoA + NAD+ <=> 2-Methylpropanoyl-CoA + CO2 + NADH + H+ (R01210, EC 1.2.1.25). Catalysed by 2-oxoisovalerate dehydrogenase E1 component subunit alpha: ART_2857, ART_4222; 2-oxoisovalerate dehydrogenase E1 component subunit beta: ART_2858, ART_4223; dihydrolipoyl dehydrogenase: ART_0215; 2-oxoisovalerate dehydrogenase E2 component (dihydrolipoyl transacylase): ART_2859, ART_4224.
  2-Oxobutanoate <=> (S)-2-Aminobutanoate. (S)-2-Aminobutanoate + 2-Oxoglutarate <=> 2-Oxobutanoate + L-Glutamate (R10991, EC 2.6.1.42). Catalysed by branched-chain amino acid aminotransferase: ART_1330.
  (S)-3-Methyl-2-oxopentanoic acid => (S)-2-Methylbutanoyl-CoA. (S)-3-Methyl-2-oxopentanoic acid + CoA + NAD+ <=> (S)-2-Methylbutanoyl-CoA + CO2 + NADH + H+ (R03171, EC 1.2.1.25). Catalysed by 2-oxoisovalerate dehydrogenase E1 component subunit alpha: ART_2857, ART_4222; 2-oxoisovalerate dehydrogenase E1 component subunit beta: ART_2858, ART_4223; dihydrolipoyl dehydrogenase: ART_0215; 2-oxoisovalerate dehydrogenase E2 component (dihydrolipoyl transacylase): ART_2859, ART_4224.
  Oxaloacetate <=> L-Aspartate. L-Aspartate + 2-Oxoglutarate <=> Oxaloacetate + L-Glutamate (R00355, EC 2.6.1.1). Catalysed by aspartate aminotransferase: ART_2148.
  alpha-Isopropylmalate => (2R,3S)-3-Isopropylmalate. (2R,3S)-3-Isopropylmalate <=> alpha-Isopropylmalate (R10170, EC 4.2.1.33). Catalysed by 3-isopropylmalate/(R)-2-methylmalate dehydratase large subunit: ART_1302; 3-isopropylmalate/(R)-2-methylmalate dehydratase small subunit: ART_1301.
  (2R,3S)-3-Isopropylmalate => 4-Methyl-2-oxopentanoate. (2R,3S)-3-Isopropylmalate + NAD+ <=> 4-Methyl-2-oxopentanoate + CO2 + NADH + H+ (R10052, EC 1.1.1.85). Catalysed by 3-isopropylmalate dehydrogenase: ART_1333.
  4-Methyl-2-oxopentanoate <=> L-Leucine. L-Leucine + 2-Oxoglutarate <=> 4-Methyl-2-oxopentanoate + L-Glutamate (R01090, EC 2.6.1.42). Catalysed by branched-chain amino acid aminotransferase: ART_1330.
  4-Methyl-2-oxopentanoate => 3-Methylbutanoyl-CoA. 4-Methyl-2-oxopentanoate + CoA + NAD+ <=> 3-Methylbutanoyl-CoA + CO2 + NADH + H+ (R01651, EC 1.2.1.25). Catalysed by 2-oxoisovalerate dehydrogenase E1 component subunit alpha: ART_2857, ART_4222; 2-oxoisovalerate dehydrogenase E1 component subunit beta: ART_2858, ART_4223; dihydrolipoyl dehydrogenase: ART_0215; 2-oxoisovalerate dehydrogenase E2 component (dihydrolipoyl transacylase): ART_2859, ART_4224.
  L-Alanine <=> Pyruvate. L-Alanine + Glyoxylate <=> Pyruvate + Glycine (R00369, EC 2.6.1.44, 2.6.1.-). Catalysed by alanine-glyoxylate transaminase / serine-glyoxylate transaminase / serine-pyruvate transaminase: ART_1825; 2-aminoadipate transaminase: ART_2864.
  2-(2'-Methylthio)ethylmalic acid <=> 3-(2'-Methylthio)ethylmalic acid (R08620, EC 4.2.1.170). Catalysed by 3-isopropylmalate/(R)-2-methylmalate dehydratase large subunit: ART_1302.
  Links 2-Oxo-5-methylthiopentanoic acid and Homomethionine. 2-Oxo-5-methylthiopentanoic acid + L-Amino acid <=> Homomethionine + 2-Oxo acid (R08622, EC 2.6.1.-). Catalysed by branched-chain amino acid aminotransferase: ART_1330.
  2-(3'-Methylthio)propylmalic acid <=> 3-(3'-Methylthio)propylmalic acid (R08624, EC 4.2.1.170). Catalysed by 3-isopropylmalate/(R)-2-methylmalate dehydratase large subunit: ART_1302.
  Links 2-Oxo-6-methylthiohexanoic acid and Dihomomethionine. 2-Oxo-6-methylthiohexanoic acid + L-Amino acid <=> Dihomomethionine + 2-Oxo acid (R08626, EC 2.6.1.-). Catalysed by branched-chain amino acid aminotransferase: ART_1330.
  2-(4'-Methylthio)butylmalic acid <=> 3-(4'-Methylthio)butylmalic acid (R08628, EC 4.2.1.170). Catalysed by 3-isopropylmalate/(R)-2-methylmalate dehydratase large subunit: ART_1302.
  2-(5'-Methylthio)pentylmalic acid <=> 3-(5'-Methylthio)pentylmalic acid (R08634, EC 4.2.1.170). Catalysed by 3-isopropylmalate/(R)-2-methylmalate dehydratase large subunit: ART_1302.
  2-(6'-Methylthio)hexylmalic acid <=> 3-(6'-Methylthio)hexylmalic acid (R08641, EC 4.2.1.170). Catalysed by 3-isopropylmalate/(R)-2-methylmalate dehydratase large subunit: ART_1302.
  2-(7'-Methylthio)heptylmalic acid <=> 3-(7'-Methylthio)heptylmalic acid (R08645, EC 4.2.1.170). Catalysed by 3-isopropylmalate/(R)-2-methylmalate dehydratase large subunit: ART_1302.

Modules complete in this genome
  Valine/isoleucine biosynthesis, pyruvate => valine / 2-oxobutanoate => isoleucine (M00019)
  Ornithine biosynthesis, glutamate => ornithine (M00028)
  Citrate cycle, first carbon oxidation, oxaloacetate => 2-oxoglutarate (M00010)
  Citrate cycle, second carbon oxidation, 2-oxoglutarate => oxaloacetate (M00011)
  Leucine biosynthesis, 2-oxoisovalerate => 2-oxoisocaproate (M00432)
  Pyruvate oxidation, pyruvate => acetyl-CoA (M00307)

Related pathways
  Citrate cycle (TCA cycle); Arginine biosynthesis; Alanine, aspartate and glutamate metabolism; Glycine, serine and threonine metabolism; Cysteine and methionine metabolism; Valine, leucine and isoleucine biosynthesis; Lysine biosynthesis; Lysine degradation; Pyruvate metabolism; Propanoate metabolism; Methane metabolism
